Cardiolipin Biosynthesis CL(i-12:0/i-21:0/i-14:0/a-17:0)[rac] (PW558073)

Organism: Mus musculus
Category: Metabolic
Propagated by homology from PW507296

Description
Cardiolipin (CL) is an important component of the inner mitochondrial membrane where it constitutes about 20% of the total lipid composition. It is essential for the optimal function of numerous enzymes that are involved in mitochondrial energy metabolism (Wikipedia). Cardiolipin biosynthesis occurs mainly in the mitochondria, but there also exists an alternative synthesis route for CDP-diacylglycerol that takes place in the endoplasmic reticulum. This second route may supplement this pathway. All membrane-localized enzymes are coloured dark green in the image. First, dihydroxyacetone phosphate (or glycerone phosphate) from glycolysis is used by the cytosolic enzyme glycerol-3-phosphate dehydrogenase [NAD(+)] to synthesize sn-glycerol 3-phosphate. Second, the mitochondrial outer membrane enzyme glycerol-3-phosphate acyltransferase esterifies an acyl-group to the sn-1 position of sn-glycerol 3-phosphate to form 1-acyl-sn-glycerol 3-phosphate (lysophosphatidic acid or LPA). Third, the enzyme 1-acyl-sn-glycerol-3-phosphate acyltransferase converts LPA into phosphatidic acid (PA or 1,2-diacyl-sn-glycerol 3-phosphate) by esterifying an acyl-group to the sn-2 position of the glycerol backbone. PA is then transferred to the inner mitochondrial membrane to continue cardiolipin synthesis. Fourth, magnesium-dependent phosphatidate cytidylyltransferase catalyzes the conversion of PA into CDP-diacylglycerol. Fifth, CDP-diacylglycerol--glycerol-3-phosphate 3-phosphatidyltransferase synthesizes phosphatidylglycerophosphate (PGP). Sixth, phosphatidylglycerophosphatase and protein-tyrosine phosphatase dephosphorylates PGP to form phosphatidylglycerol (PG). Last, cardiolipin synthase catalyzes the synthesis of cardiolipin by transferring a phosphatidyl group from a second CDP-diacylglycerol to PG. It requires a divalent metal cation cofactor.

Reactions among these elements
1. Dihydroxyacetone phosphate + NADH => Glycerol 3-phosphate + NAD; enzyme: Glycerol-3-phosphate dehydrogenase [NAD(+)], cytoplasmic (Gpd1)
2. Isododecanoyl-CoA + Glycerol 3-phosphate => Coenzyme A + LysoPA(i-12:0/0:0); enzyme: Glycerol-3-phosphate acyltransferase
3. LysoPA(i-12:0/0:0) + Isoheneicosanoyl-CoA => PA(i-12:0/i-21:0) + Coenzyme A; enzyme: 1-Acyl-sn-glycerol-3-phosphate acyltransferase epsilon
4. Cytidine triphosphate + PA(i-12:0/i-21:0) => Pyrophosphate + CDP-DG(i-12:0/i-21:0); enzyme: Phosphatidate cytidylyltransferase 2
5. CDP-DG(i-12:0/i-21:0) + Glycerol 3-phosphate => PGP(i-12:0/i-21:0) + Cytidine monophosphate; enzyme: CDP-diacylglycerol--glycerol-3-phosphate 3-phosphatidyltransferase, mitochondrial

Proteins
Glycerol-3-phosphate dehydrogenase [NAD(+)], cytoplasmic (Gpd1, P13707); Glycerol-3-phosphate dehydrogenase [NAD(+)], cytoplasmic (Gpd1, Q5DTS5); 1-Acyl-sn-glycerol-3-phosphate acyltransferase epsilon (Agpat5, Q9D1E8); 1-acyl-sn-glycerol-3-phosphate acyltransferase epsilon (Agpat5, Q8CGN6); Phosphatidate cytidylyltransferase 2 (Cds2, Q99L43); Phosphatidate cytidylyltransferase 2 (Cds2, Q6NSU1); CDP-diacylglycerol--glycerol-3-phosphate 3-phosphatidyltransferase, mitochondrial (Pgs1, Q8BHF7); CDP-diacylglycerol--glycerol-3-phosphate 3-phosphatidyltransferase, mitochondrial (Pgs1, Q8R4R7); Phosphatidylglycerophosphatase and protein-tyrosine phosphatase 1 (Ptpmt1, Q66GT5); Phosphatidylglycerophosphatase and protein-tyrosine phosphatase 1 (Ptpmt1, Q9D622); Glycerol-3-phosphate acyltransferase; Cardiolipin synthase

Genes in the diagram
Gpam, Crls1

Metabolites
CDP-DG(i-12:0/i-21:0); CDP-DG(i-14:0/a-17:0); Coenzyme A; Cytidine monophosphate; Cytidine triphosphate; Dihydroxyacetone phosphate; Glycerol 3-phosphate; Hydrogen Ion; Isododecanoyl-CoA; Isoheneicosanoyl-CoA; LysoPA(i-12:0/0:0); NAD; NADH; PA(i-12:0/i-21:0); PG(16:0/16:0); PGP(i-12:0/i-21:0); Phosphate; Pyrophosphate; Water